One subsystem of Rhizobium_leguminosarum_2A1_SEED_model (elenagasl/regolith-fertilization-models), a genome-scale metabolic model of Rhizobium leguminosarum: 3 reactions and 4 genes.
The model file names no subsystems; reactions are grouped by the subsystem or pathway that their identifiers have in BiGG, VMH, KEGG or MetaCyc, so a group may be only a fragment of its pathway.

- L-Alanine <=> D-Alanine in the cytosol_0. alanine racemase (EC 5.1.1.1), encoded by (fig|384.1066.peg.7850 or fig|384.1066.peg.3135) or fig|384.1066.peg.4908.
- 2-Oxoglutarate + D-Alanine <=> Pyruvate + D-Glutamate in the cytosol_0. D-Alanine:2-oxoglutarate aminotransferase (EC 2.6.1.21), encoded by fig|384.1066.peg.3820.
- ATP + 2 D-Alanine => Phosphate + H+ + Ala-Ala + ADP in the cytosol_0. D-AlanineD-Alanine ligase (ADP-forming) (EC 6.3.2.4), encoded by unknown gene.

Subsystem: D-Alanine metabolism